Path2Models BMID000000140663: Vitamin B6 metabolism
Organism: Mycobacterium tuberculosis H37Rv
8 reactions and 5 genes.
The model assigns no subsystems; reactions are grouped by the KEGG pathway of their KEGG reaction, so a group may be only a fragment of its pathway. Arrows are two-way because the pipeline did not curate directions.

1. Pyridoxamine:oxygen oxidoreductase (deaminating), EC 1.4.3.5
   H2O + dioxygen + pyridoxaminium(1+) <=> NH4(+) + hydrogen peroxide + pyridoxal  (intracellular)
   Genes: pdxH [Rv2607]

2. Pyridoxamine-5'-phosphate:oxygen oxidoreductase (deaminating), EC 1.4.3.5
   H2O + pyridoxamine 5'-phosphate(1-) + dioxygen <=> NH4(+) + pyridoxal 5'-phosphate + hydrogen peroxide  (intracellular)
   Genes: pdxH [Rv2607]

3. Pyridoxal 5-phosphate synthase, EC 4.3.3.6
   H(+) + pyridoxal 5'-phosphate + 3 H2O + L-glutamate + phosphate <=> D-ribulose 5-phosphate(2-) + L-glutamine zwitterion + D-glyceraldehyde 3-phosphate  (intracellular)
   Genes: snoP [Rv2604c] or snzP [Rv2606c]

4. Pyridoxine 5-phosphate:oxygen oxidoreductase, EC 1.4.3.5
   dioxygen + pyridoxine 5'-phosphate(2-) <=> pyridoxal 5'-phosphate + hydrogen peroxide  (intracellular)
   Genes: pdxH [Rv2607]

5. Pyridoxine:oxygen oxidoreductase (deaminating), EC 1.1.3.12, 1.4.3.5
   dioxygen + pyridoxine <=> hydrogen peroxide + pyridoxal  (intracellular)
   Genes: pdxH [Rv2607]

6. Pyridoxine:NADP+ 4-oxidoreductase, EC 1.1.1.65
   H(+) + pyridoxal + NADPH <=> pyridoxine + NADP(+)  (intracellular)
   Genes: pdxH [Rv2607]

7. O-Phospho-4-hydroxy-L-threonine phospho-lyase (adding water), EC 4.2.3.1
   H2O + 4-(phosphonooxy)-L-threonine <=> 4-hydroxy-L-threonine + phosphate  (intracellular)
   Genes: thrC [Rv1295]

8. O-Phospho-4-hydroxy-L-threonine:2-oxoglutarate aminotransferase, EC 2.6.1.52
   2-oxoglutarate + 4-(phosphonooxy)-L-threonine <=> (R)-3-hydroxy-2-oxo-4-(phosphonatoooxy)butanoate + L-glutamate  (intracellular)
   Genes: serC [Rv0884c]

Genes: snoP, snzP, pdxH, thrC, serC